Tyrosine metabolism in Bacillus cereus K 5975c
Subsystem of AGORA2 Bacillus cereus K 5975c, a genome-scale metabolic model of Bacillus cereus K 5975c, version 2.01. It holds 8 reactions and 40 genes.

1. 3, 4-Dihydroxyphenylethyleneglycol:NAD+ Oxidoreductase (34DHOXPEGOX), EC 1.1.1.1
   3,4-Dihydroxymandelaldehyde + proton + Nicotinamide adenine dinucleotide - reduced <=> 3,4-Dihydroxyphenylethyleneglycol + Nicotinamide adenine dinucleotide  (cytosol)
   Genes: WP_000901742.1 or WP_001158664.1 or IGY_RS14665 or WP_016078090.1 or IGY_RS16915 or WP_000644526.1 or IGY_RS05870

2. 3-Maleylpyruvate cis-trans-isomerase (MPTI)
   Maleylpyruvate <=> 3-Fumarylpyruvate  (cytosol)
   Genes: WP_000710062.1 or WP_002082628.1 or WP_001214205.1 or WP_000727350.1

3. prephenate dehydrogenase (PPND), EC 1.3.1.12
   Nicotinamide adenine dinucleotide + Prephenate => 3-(4-hydroxyphenyl)pyruvate + Carbon dioxide + Nicotinamide adenine dinucleotide - reduced  (cytosol)
   Genes: 1053217.3.2687_15.peg

4. 4-Hydroxyphenylpyruvate:Oxygen Oxidoreductase (34HPPOR), EC 1.13.11.27
   3-(4-hydroxyphenyl)pyruvate + O2 => Carbon dioxide + homogentisate  (cytosol)
   Genes: (IGY_RS29645 or WP_000810920.1) or (IGY_RS29645 or WP_000810920.1)

5. Homogentisate:Oxygen 1, 2-Oxidoreductase (Decyclizing) (HGNTOR), EC 1.13.11.5
   homogentisate + O2 => 4-maleylacetoacetate + proton  (cytosol)
   Genes: IGY_RS29635 or WP_012614724.1

6. Tyrosine Transaminase (TYRTA), EC 2.6.1.1, 2.6.1.5, 2.6.1.57, 2.6.1.9
   2-Oxoglutarate + L-tyrosine <=> 3-(4-hydroxyphenyl)pyruvate + L-glutamate  (cytosol)
   Genes: 1053217.3.1861_21.peg or 1053217.3.2587_21.peg or 1053217.3.2686_17_20.peg or 1053217.3.2686_17_20.peg or 1053217.3.2892_21.peg or 1053217.3.2963_21.peg or 1053217.3.3081_21.peg or 1053217.3.3108_21.peg or 1053217.3.3685_21.peg or 1053217.3.4066_16_21.peg or 1053217.3.4066_16_21.peg or 1053217.3.4093_17_20.peg or 1053217.3.4093_17_20.peg

7. PrephenateNADP+ oxidoreductase(decarboxylating) (PPND2), EC 1.3.1.13
   Nicotinamide adenine dinucleotide phosphate + Prephenate => 3-(4-hydroxyphenyl)pyruvate + Carbon dioxide + Nicotinamide adenine dinucleotide phosphate - reduced  (cytosol)
   Genes: WP_001228126.1 or IGY_RS13225

8. ATP:[protein]-L-tyrosine O-phosphotransferase (receptor-type) (PTPT)
   ATP + proton + Protein tyrosine <=> Protein Tyrosine Phosphate + ADP  (cytosol)
   Genes: WP_000488150.1 or WP_016078002.1 or WP_014894738.1 or WP_033669114.1 or WP_001220622.1 or WP_000514633.1 or WP_000817987.1 or WP_033669149.1 or WP_000644060.1 or WP_000884549.1 or WP_000242803.1 or WP_000270728.1

Genes: WP_000901742.1, WP_001158664.1, IGY_RS14665, WP_016078090.1, IGY_RS16915, WP_000644526.1, IGY_RS05870, IGY_RS29645, WP_000810920.1, IGY_RS29635, WP_012614724.1, WP_000710062.1, WP_002082628.1, WP_001214205.1, WP_000727350.1, 1053217.3.2687_15.peg, WP_001228126.1, IGY_RS13225, WP_000488150.1, WP_016078002.1, WP_014894738.1, WP_033669114.1, WP_001220622.1, WP_000514633.1, WP_000817987.1, WP_033669149.1, WP_000644060.1, WP_000884549.1, WP_000242803.1, WP_000270728.1, 1053217.3.1861_21.peg, 1053217.3.2587_21.peg, 1053217.3.2686_17_20.peg, 1053217.3.2892_21.peg, 1053217.3.2963_21.peg, 1053217.3.3081_21.peg, 1053217.3.3108_21.peg, 1053217.3.3685_21.peg, 1053217.3.4066_16_21.peg, 1053217.3.4093_17_20.peg